Carbon fixation pathways in prokaryotes in Xylella fastidiosa (strain Temecula1 / ATCC 700964)
Subsystem of Path2Models BMID000000141056, a genome-scale metabolic model of Xylella fastidiosa (strain Temecula1 / ATCC 700964). It holds 19 reactions and 40 genes.
The model assigns no subsystems; reactions are grouped by the KEGG pathway of their KEGG reaction, so a group may be only a fragment of its pathway. Arrows are two-way because the pipeline did not curate directions.

1. Succinate:CoA ligase (ADP-forming), EC 6.2.1.4, 6.2.1.5
   ADP + phosphate + succinyl-CoA(5-) ⇌ CoA + succinate(2-) + ATP  (intracellular)
   Genes: PD1930 or PD1931
   KEGG R00405

2. Succinate:(acceptor) oxidoreductase, EC 1.3.5.1, 1.3.99.1
   H(+) + succinate(2-) + FAD ⇌ H(+) + FADH2 + fumarate(2-)  (intracellular)
   Genes: PD0350 or PD0351 or PD0352 or PD0353
   KEGG R00408

3. (S)-malate hydro-lyase (fumarate-forming), EC 4.2.1.2
   H2O + fumarate(2-) ⇌ (S)-malate  (intracellular)
   Genes: PD0763 or PD0947 or MetaCyc_GIX4_947_MONOMER or MetaCyc_GIX4_763_MONOMER
   KEGG R01082

4. (S)-malate:NAD+ oxidoreductase, EC 1.1.1.299, 1.1.1.37, 1.1.1.38
   H(+) + NADH(2-) + oxaloacetate ⇌ NAD(+) + (S)-malate  (intracellular)
   Genes: PD0492 or MetaCyc_GIX4_492_MONOMER
   KEGG R00342

5. succinyl-CoA:malate CoA-transferase, EC 2.8.3.-
   succinyl-CoA(5-) + (S)-malate ⇌ (S)-malyl-CoA + succinate(2-)  (intracellular)
   Genes: PD1930 or PD1931
   KEGG R00406

6. 5-methyltetrahydrofolate:NAD+ oxidoreductase, EC 1.5.1.20
   H(+) + NADH(2-) + (6R)-5,10-methylenetetrahydrofolate ⇌ 5-methyltetrahydrofolate(2-) + NAD(+)  (intracellular)
   Genes: PD0413 or MetaCyc_GIX4_413_MONOMER
   KEGG R07168

7. isocitrate hydro-lyase (cis-aconitate-forming), EC 4.2.1.3
   H2O + cis-aconitate(3-) ⇌ isocitrate(3-)  (intracellular)
   Genes: PD0234 or PD0236
   KEGG R01900

8. Isocitrate:NADP+ oxidoreductase (decarboxylating), EC 1.1.1.42
   CO(2) + 2-oxoglutarate + NADPH ⇌ NADP(+) + isocitrate(3-)  (intracellular)
   Genes: PD2056 or PD1973
   KEGG R00267

9. 5,10-methylenetetrahydrofolate:NADP+ oxidoreductase, EC 1.5.1.5
   (6R)-5,10-methylenetetrahydrofolate + NADP(+) ⇌ (6R)-5,10-methenyltetrahydrofolate + NADPH  (intracellular)
   Genes: PD1449 or MetaCyc_GIX4_1449_MONOMER
   KEGG R01220

10. 5,10-Methenyltetrahydrofolate 5-hydrolase (decyclizing), EC 3.5.4.9, 6.3.4.3
   H2O + (6R)-5,10-methenyltetrahydrofolate ⇌ H(+) + 10-formyltetrahydrofolate(2-)  (intracellular)
   Genes: PD1449 or MetaCyc_GIX4_1449_MONOMER
   KEGG R01655

11. Formate:tetrahydrofolate ligase (ADP-forming), EC 3.5.4.9, 6.3.4.3
   ATP + formate + (6S)-5,6,7,8-tetrahydrofolate ⇌ 10-formyltetrahydrofolate(2-) + ADP + phosphate  (intracellular)
   Genes: PD0828 or PD1566 or MetaCyc_GIX4_1449_MONOMER
   KEGG R00943

12. citrate hydro-lyase (cis-aconitate-forming), EC 4.2.1.3, 4.2.1.4
   H2O + cis-aconitate(3-) ⇌ citrate  (intracellular)
   Genes: PD0234 or PD0236 or MetaCyc_GIX4_234_MONOMER or MetaCyc_GIX4_236_MONOMER
   KEGG R01325

13. acetyl-CoA:oxaloacetate C-acetyltransferase [(pro-S)-carboxymethyl-forming, ADP-phosphorylating], EC 2.3.3.8, 4.1.3.6
   CoA + citrate + ATP ⇌ acetyl-CoA(4-) + oxaloacetate + ADP + phosphate  (intracellular)
   Genes: PD0750
   KEGG R00352

14. Acetate:CoA ligase (AMP-forming), EC 6.2.1.1
   diphosphate(3-) + AMP + acetyl-CoA(4-) ⇌ CoA + acetate + ATP  (intracellular)
   Genes: PD1296 or MetaCyc_GIX4_1296_MONOMER
   KEGG R00235

15. Acetyl-CoA:carbon-dioxide ligase (ADP-forming), EC 6.4.1.2
   H(+) + malonyl-CoA(5-) + ADP + phosphate ⇌ acetyl-CoA(4-) + ATP + bicarbonate  (intracellular)
   Genes: PD0035 or PD0036 or PD0164 or PD0685
   KEGG R00742

16. pyruvate:ferredoxin 2-oxidoreductase (CoA-acetylating), EC 1.2.7.-, 1.2.7.1
   H(+) + CO(2) + reduced ferredoxin + acetyl-CoA(4-) ⇌ CoA + oxidized ferredoxin + pyruvate  (intracellular)
   Genes: PD0758 or PD1505 or PD1809 or PD1810
   KEGG R01196

17. 2-oxoglutarate:ferredoxin oxidoreductase (decarboxylating), EC 1.2.7.3
   2 H(+) + CO(2) + 2 reduced ferredoxin + succinyl-CoA(5-) ⇌ CoA + 2 oxidized ferredoxin + 2-oxoglutarate  (intracellular)
   Genes: PD0758 or PD0759 or PD0760 or PD1810
   KEGG R01197

18. ATP:pyruvate,water phosphotransferase, EC 2.7.9.2
   H2O + pyruvate + ATP ⇌ 2 H(+) + AMP + phosphoenolpyruvate + phosphate  (intracellular)
   Genes: PD0524 or PD1846 or MetaCyc_GIX4_524_MONOMER
   KEGG R00199

19. (S)-3-Hydroxybutanoyl-CoA hydro-lyase, EC 4.2.1.-, 4.2.1.116, 4.2.1.17, 4.2.1.55
   H2O + crotonoyl-CoA(4-) ⇌ (S)-3-hydroxybutanoyl-CoA(4-)  (intracellular)
   KEGG R03026